A KEGG organism pathway
Organism: Bifidobacterium subtile (Prokaryotes > Bacteria > Actinomycetota > Bifidobacterium)
Projected from a reference pathway through KEGG orthologs, so not all of it need apply to this organism.

Reaction sequence 1
Step 1: Acetyl-[acyl-carrier protein] + Malonyl-[acyl-carrier protein] => Acetoacetyl-[acp]. Acetyl-[acyl-carrier protein] + Malonyl-[acyl-carrier protein] <=> Acetoacetyl-[acp] + CO2 + Acyl-carrier protein (R04355, EC 2.3.1.-). Catalysed by fatty acid synthase, bacteria type: BS3272_09210.
Step 2: Acetoacetyl-[acp] => (3R)-3-Hydroxybutanoyl-[acyl-carrier protein]. (3R)-3-Hydroxybutanoyl-[acyl-carrier protein] + NADP+ <=> Acetoacetyl-[acp] + NADPH + H+ (R04533, EC 2.3.1.-). Catalysed by fatty acid synthase, bacteria type: BS3272_09210.
Step 3: (3R)-3-Hydroxybutanoyl-[acyl-carrier protein] => But-2-enoyl-[acyl-carrier protein]. (3R)-3-Hydroxybutanoyl-[acyl-carrier protein] <=> But-2-enoyl-[acyl-carrier protein] + H2O (R04428, EC 2.3.1.-). Catalysed by fatty acid synthase, bacteria type: BS3272_09210.
Step 4: But-2-enoyl-[acyl-carrier protein] => Butyryl-[acp]. Butyryl-[acp] + NAD+ <=> But-2-enoyl-[acyl-carrier protein] + NADH + H+ (R04429, EC 2.3.1.-). Catalysed by fatty acid synthase, bacteria type: BS3272_09210.
Step 5: Butyryl-[acp] + Malonyl-[acyl-carrier protein] => 3-Oxohexanoyl-[acp]. Butyryl-[acp] + Malonyl-[acyl-carrier protein] <=> 3-Oxohexanoyl-[acp] + CO2 + Acyl-carrier protein (R04952, EC 2.3.1.-). Catalysed by fatty acid synthase, bacteria type: BS3272_09210.
Step 6: 3-Oxohexanoyl-[acp] => (3R)-3-Hydroxyhexanoyl-[acyl-carrier protein]. (3R)-3-Hydroxyhexanoyl-[acyl-carrier protein] + NADP+ <=> 3-Oxohexanoyl-[acp] + NADPH + H+ (R04953, EC 2.3.1.-). Catalysed by fatty acid synthase, bacteria type: BS3272_09210.
Step 7: (3R)-3-Hydroxyhexanoyl-[acyl-carrier protein] => trans-Hex-2-enoyl-[acp]. (3R)-3-Hydroxyhexanoyl-[acyl-carrier protein] <=> trans-Hex-2-enoyl-[acp] + H2O (R04954, EC 2.3.1.-). Catalysed by fatty acid synthase, bacteria type: BS3272_09210.
Step 8: trans-Hex-2-enoyl-[acp] => Hexanoyl-[acp]. Hexanoyl-[acp] + NAD+ <=> trans-Hex-2-enoyl-[acp] + NADH + H+ (R04955, EC 2.3.1.-). Catalysed by fatty acid synthase, bacteria type: BS3272_09210.
Step 9: Hexanoyl-[acp] + Malonyl-[acyl-carrier protein] => 3-Oxooctanoyl-[acp]. Hexanoyl-[acp] + Malonyl-[acyl-carrier protein] <=> 3-Oxooctanoyl-[acp] + CO2 + Acyl-carrier protein (R04957, EC 2.3.1.-). Catalysed by fatty acid synthase, bacteria type: BS3272_09210.
Step 10: 3-Oxooctanoyl-[acp] => (3R)-3-Hydroxyoctanoyl-[acyl-carrier protein]. (3R)-3-Hydroxyoctanoyl-[acyl-carrier protein] + NADP+ <=> 3-Oxooctanoyl-[acp] + NADPH + H+ (R04536, EC 2.3.1.-). Catalysed by fatty acid synthase, bacteria type: BS3272_09210.
Step 11: (3R)-3-Hydroxyoctanoyl-[acyl-carrier protein] => trans-Oct-2-enoyl-[acp]. (3R)-3-Hydroxyoctanoyl-[acyl-carrier protein] <=> trans-Oct-2-enoyl-[acp] + H2O (R04537, EC 2.3.1.-). Catalysed by fatty acid synthase, bacteria type: BS3272_09210.
Step 12: trans-Oct-2-enoyl-[acp] => Octanoyl-[acp]. Octanoyl-[acp] + NAD+ <=> trans-Oct-2-enoyl-[acp] + NADH + H+ (R04958, EC 2.3.1.-). Catalysed by fatty acid synthase, bacteria type: BS3272_09210.
Step 13: Octanoyl-[acp] + Malonyl-[acyl-carrier protein] => 3-Oxodecanoyl-[acp]. Octanoyl-[acp] + Malonyl-[acyl-carrier protein] <=> 3-Oxodecanoyl-[acp] + CO2 + Acyl-carrier protein (R04960, EC 2.3.1.-). Catalysed by fatty acid synthase, bacteria type: BS3272_09210.
Step 14: 3-Oxodecanoyl-[acp] => (3R)-3-Hydroxydecanoyl-[acyl-carrier protein]. (3R)-3-Hydroxydecanoyl-[acyl-carrier protein] + NADP+ <=> 3-Oxodecanoyl-[acp] + NADPH (R04534, EC 2.3.1.-). Catalysed by fatty acid synthase, bacteria type: BS3272_09210.
Step 15: (3R)-3-Hydroxydecanoyl-[acyl-carrier protein] => trans-Dec-2-enoyl-[acp]. (3R)-3-Hydroxydecanoyl-[acyl-carrier protein] <=> trans-Dec-2-enoyl-[acp] + H2O (R04535, EC 2.3.1.-). Catalysed by fatty acid synthase, bacteria type: BS3272_09210.
Step 16: trans-Dec-2-enoyl-[acp] => Decanoyl-[acp]. Decanoyl-[acp] + NAD+ <=> trans-Dec-2-enoyl-[acp] + NADH + H+ (R04961, EC 2.3.1.-). Catalysed by fatty acid synthase, bacteria type: BS3272_09210.
Step 17: Decanoyl-[acp] + Malonyl-[acyl-carrier protein] => 3-Oxododecanoyl-[acp]. Decanoyl-[acp] + Malonyl-[acyl-carrier protein] <=> 3-Oxododecanoyl-[acp] + CO2 + Acyl-carrier protein (R04963, EC 2.3.1.-). Catalysed by fatty acid synthase, bacteria type: BS3272_09210.
Step 18: 3-Oxododecanoyl-[acp] => (3R)-3-Hydroxydodecanoyl-[acyl-carrier protein]. (3R)-3-Hydroxydodecanoyl-[acyl-carrier protein] + NADP+ <=> 3-Oxododecanoyl-[acp] + NADPH + H+ (R04964, EC 2.3.1.-). Catalysed by fatty acid synthase, bacteria type: BS3272_09210.
Step 19: (3R)-3-Hydroxydodecanoyl-[acyl-carrier protein] => trans-Dodec-2-enoyl-[acp]. (3R)-3-Hydroxydodecanoyl-[acyl-carrier protein] <=> trans-Dodec-2-enoyl-[acp] + H2O (R04965, EC 2.3.1.-). Catalysed by fatty acid synthase, bacteria type: BS3272_09210.
Step 20: trans-Dodec-2-enoyl-[acp] => Dodecanoyl-[acyl-carrier protein]. Dodecanoyl-[acyl-carrier protein] + NAD+ <=> trans-Dodec-2-enoyl-[acp] + NADH + H+ (R04724, EC 2.3.1.-). Catalysed by fatty acid synthase, bacteria type: BS3272_09210.
Step 21: Dodecanoyl-[acyl-carrier protein] + Malonyl-[acyl-carrier protein] => 3-Oxotetradecanoyl-[acp]. Dodecanoyl-[acyl-carrier protein] + Malonyl-[acyl-carrier protein] <=> 3-Oxotetradecanoyl-[acp] + CO2 + Acyl-carrier protein (R04726, EC 2.3.1.-). Catalysed by fatty acid synthase, bacteria type: BS3272_09210.
Step 22: 3-Oxotetradecanoyl-[acp] => (3R)-3-Hydroxytetradecanoyl-[acyl-carrier protein]. (3R)-3-Hydroxytetradecanoyl-[acyl-carrier protein] + NADP+ <=> 3-Oxotetradecanoyl-[acp] + NADPH + H+ (R04566, EC 2.3.1.-). Catalysed by fatty acid synthase, bacteria type: BS3272_09210.
Step 23: (3R)-3-Hydroxytetradecanoyl-[acyl-carrier protein] => trans-Tetradec-2-enoyl-[acp]. (3R)-3-Hydroxytetradecanoyl-[acyl-carrier protein] <=> trans-Tetradec-2-enoyl-[acp] + H2O (R04568, EC 2.3.1.-). Catalysed by fatty acid synthase, bacteria type: BS3272_09210.
Step 24: trans-Tetradec-2-enoyl-[acp] => Tetradecanoyl-[acp]. Tetradecanoyl-[acp] + NAD+ <=> trans-Tetradec-2-enoyl-[acp] + NADH + H+ (R04966, EC 2.3.1.-). Catalysed by fatty acid synthase, bacteria type: BS3272_09210.
Step 25: Tetradecanoyl-[acp] + Malonyl-[acyl-carrier protein] => 3-Oxohexadecanoyl-[acp]. Tetradecanoyl-[acp] + Malonyl-[acyl-carrier protein] <=> 3-Oxohexadecanoyl-[acp] + CO2 + Acyl-carrier protein (R04968, EC 2.3.1.-). Catalysed by fatty acid synthase, bacteria type: BS3272_09210.
Step 26: 3-Oxohexadecanoyl-[acp] => (3R)-3-Hydroxypalmitoyl-[acyl-carrier protein]. (3R)-3-Hydroxypalmitoyl-[acyl-carrier protein] + NADP+ <=> 3-Oxohexadecanoyl-[acp] + NADPH + H+ (R04543, EC 2.3.1.-). Catalysed by fatty acid synthase, bacteria type: BS3272_09210.
Step 27: (3R)-3-Hydroxypalmitoyl-[acyl-carrier protein] => trans-Hexadec-2-enoyl-[acp]. (3R)-3-Hydroxypalmitoyl-[acyl-carrier protein] <=> trans-Hexadec-2-enoyl-[acp] + H2O (R04544, EC 2.3.1.-). Catalysed by fatty acid synthase, bacteria type: BS3272_09210.
Step 28: trans-Hexadec-2-enoyl-[acp] => Hexadecanoyl-[acp]. Hexadecanoyl-[acp] + NAD+ <=> trans-Hexadec-2-enoyl-[acp] + NADH + H+ (R04969, EC 2.3.1.-). Catalysed by fatty acid synthase, bacteria type: BS3272_09210.

Reaction sequence 2
Step 1: Acetyl-CoA => Malonyl-CoA. ATP + Acetyl-CoA + HCO3- <=> ADP + Orthophosphate + Malonyl-CoA (R00742, EC 6.4.1.2). Catalysed by acetyl-CoA/propionyl-CoA/long-chain acyl-CoA carboxylase, biotin carboxylase, biotin carboxyl carrier protein: BS3272_02470, BS3272_09220.
Step 2: Malonyl-CoA => Malonyl-[acyl-carrier protein]. Malonyl-CoA + Acyl-carrier protein <=> CoA + Malonyl-[acyl-carrier protein] (R01626, EC 2.3.1.-). Catalysed by fatty acid synthase, bacteria type: BS3272_09210.
Step 3: From the substrate of step 1: Acetyl-CoA => Acetyl-[acyl-carrier protein]. Acetyl-CoA + Acyl-carrier protein <=> CoA + Acetyl-[acyl-carrier protein] (R01624, EC 2.3.1.-). Catalysed by fatty acid synthase, bacteria type: BS3272_09210.
Step 4: Acetyl-[acyl-carrier protein] + Malonyl-[acyl-carrier protein] => Acetoacetyl-[acp]. Reaction R04355 (BS3272_09210), as in step 1 of reaction sequence 1.

Further reactions
3-Oxohexanoyl-CoA <=> Butanoyl-CoA + Acetyl-CoA. Acetyl-CoA + Butanoyl-CoA <=> CoA + 3-Oxohexanoyl-CoA (R01177, EC 2.3.1.9). Catalysed by acetyl-CoA C-acetyltransferase: BS3272_07705.
Acetoacetyl-CoA <=> Acetyl-CoA. 2 Acetyl-CoA <=> CoA + Acetoacetyl-CoA (R00238, EC 2.3.1.9). Catalysed by acetyl-CoA C-acetyltransferase: BS3272_07705.
Hexadecanoic acid => Palmitoyl-CoA. ATP + Hexadecanoic acid + CoA <=> AMP + Palmitoyl-CoA + Diphosphate (R01280, EC 6.2.1.3). Catalysed by long-chain-fatty-acid---CoA ligase: BS3272_04490, BS3272_04990, BS3272_05020, BS3272_06085.
Hexadecanoyl-[acp] => 3-Oxostearoyl-[acp]. Hexadecanoyl-[acp] + Malonyl-[acyl-carrier protein] <=> 3-Oxostearoyl-[acp] + Acyl-carrier protein + CO2 (R07762, EC 2.3.1.-). Catalysed by fatty acid synthase, bacteria type: BS3272_09210.
3-Oxostearoyl-[acp] => (3R)-3-Hydroxyoctadecanoyl-[acyl-carrier protein]. 3-Oxostearoyl-[acp] + NADPH + H+ <=> (3R)-3-Hydroxyoctadecanoyl-[acyl-carrier protein] + NADP+ (R07763, EC 2.3.1.-). Catalysed by fatty acid synthase, bacteria type: BS3272_09210.
(3R)-3-Hydroxyoctadecanoyl-[acyl-carrier protein] => (2E)-Octadecenoyl-[acp]. (3R)-3-Hydroxyoctadecanoyl-[acyl-carrier protein] <=> (2E)-Octadecenoyl-[acp] + H2O (R07764, EC 2.3.1.-). Catalysed by fatty acid synthase, bacteria type: BS3272_09210.
(2E)-Octadecenoyl-[acp] => Octadecanoyl-[acyl-carrier protein]. (2E)-Octadecenoyl-[acp] + NADH + H+ <=> Octadecanoyl-[acyl-carrier protein] + NAD+ (R07765, EC 2.3.1.-). Catalysed by fatty acid synthase, bacteria type: BS3272_09210.
Hexadecanoyl-[acp] => Palmitoyl-CoA. Hexadecanoyl-[acp] + CoA <=> Palmitoyl-CoA + Acyl-carrier protein (R10700, EC 2.3.1.-). Catalysed by fatty acid synthase, bacteria type: BS3272_09210.

This pathway is Fatty acid metabolism - Bifidobacterium subtile.
KEGG pathway bsue01212
Class: Pathway map

Modules complete in this genome
beta-Oxidation, acyl-CoA synthesis (M00086)
Fatty acid biosynthesis, elongation (M00083)
